De Novo Triacylglycerol Biosynthesis TG(18:2(9Z,12Z)/18:3(6Z,9Z,12Z)/18:3(9Z,12Z,15Z)) (SMP0066648, PW067658)

Organism: Mus musculus
Category: Metabolic

Steps
1. NADH + Dihydroxyacetone phosphate + Hydrogen Ion => NAD + Glycerol 3-phosphate; catalyst: Glycerol-3-phosphate dehydrogenase [NAD(+)], cytoplasmic (Gpd1)
2. Linoleoyl-CoA + Glycerol 3-phosphate => Coenzyme A + LPA(18:2(9Z,12Z)/0:0); catalyst: Glycerol-3-phosphate acyltransferase 1, mitochondrial (Gpam)
3. Transport: LPA(18:2(9Z,12Z)/0:0) [Mitochondrial Outer Membrane] => LPA(18:2(9Z,12Z)/0:0) [Endoplasmic Reticulum Membrane]
4. LPA(18:2(9Z,12Z)/0:0) + gamma-Linolenoyl-CoA => Coenzyme A + PA(18:2(9Z,12Z)/18:3(6Z,9Z,12Z)); catalyst: 1-acyl-sn-glycerol-3-phosphate acyltransferase beta (Agpat2)
5. PA(18:2(9Z,12Z)/18:3(6Z,9Z,12Z)) + Water => DG(18:2(9Z,12Z)/18:3(6Z,9Z,12Z)/0:0) + Phosphate; catalyst: Phosphatidate phosphatase LPIN1 (Lpin1)
6. DG(18:2(9Z,12Z)/18:3(6Z,9Z,12Z)/0:0) + alpha-Linolenoyl-CoA => Coenzyme A + TG(18:2(9Z,12Z)/18:3(6Z,9Z,12Z)/18:3(9Z,12Z,15Z)); catalyst: Diacylglycerol O-acyltransferase 1 (Dgat1)

Linked pathways
Glycolysis via Dihydroxyacetone phosphate

Proteins
Diacylglycerol O-acyltransferase 1 (Dgat1, Q9Z2A7); Glycerol-3-phosphate acyltransferase 1, mitochondrial (Gpam, Q61586); Phosphatidate phosphatase LPIN1 (Lpin1, Q91ZP3); 1-acyl-sn-glycerol-3-phosphate acyltransferase beta (Agpat2, Q8K3K7); Glycerol-3-phosphate dehydrogenase [NAD(+)], cytoplasmic (Gpd1, P13707)

Metabolites
Coenzyme A; DG(18:2(9Z,12Z)/18:3(6Z,9Z,12Z)/0:0); Dihydroxyacetone phosphate; Glycerol 3-phosphate; Hydrogen Ion; LPA(18:2(9Z,12Z)/0:0); Linoleoyl-CoA; NAD; NADH; PA(18:2(9Z,12Z)/18:3(6Z,9Z,12Z)); Phosphate; TG(18:2(9Z,12Z)/18:3(6Z,9Z,12Z)/18:3(9Z,12Z,15Z)); Water; alpha-Linolenoyl-CoA; gamma-Linolenoyl-CoA

Description
A triglyceride (TG, triacylglycerol, TAG, or triacylglyceride) is an ester derived from glycerol and three fatty acids. Triglycerides are the main constituents of body fat in humans and other animals, as well as vegetable fat. They are also present in the blood to enable the bidirectional transference of adipose fat and blood glucose from the liver, and are a major component of human skin oils (Wikipedia). De novo biosynthesis of triglycerides is also known as the phosphatidic acid pathway, and it is mainly associated with the liver and adipose tissue. All membrane-localized enzymes are coloured dark green in the image. First, dihydroxyacetone phosphate (or glycerone phosphate) from glycolysis is used by the cytosolic enzyme glycerol-3-phosphate dehydrogenase [NAD(+)] to synthesize sn-glycerol 3-phosphate. Second, the mitochondrial outer membrane enzyme glycerol-3-phosphate acyltransferase esterifies an acyl-group to the sn-1 position of sn-glycerol 3-phosphate to form 1-acyl-sn-glycerol 3-phosphate (lysophosphatidic acid or LPA). The next three steps are localized to the endoplasmic reticulum membrane. The enzyme 1-acyl-sn-glycerol-3-phosphate acyltransferase converts LPA into phosphatidic acid (1,2-diacyl-sn-glycerol 3-phosphate) by esterifying an acyl-group to the sn-2 position of the glycerol backbone. Next, magnesium-dependent phosphatidate phosphatase catalyzes the conversion of phosphatidic acid into diacylglycerol. Last, the enzyme diacylglycerol O-acyltransferase synthesizes triacylglycerol from diacylglycerol and a fatty acyl-CoA.